One subsystem of Elusimicrobium minutum Pei191 SEED model (ModelSEED/ProjectNotebooks), a genome-scale metabolic model of Elusimicrobium minutum Pei191: 6 reactions and 6 genes.

1. N-Succinyl-LL-2,6-diaminoheptanedioate amidohydrolase, EC 3.5.1.18
   H2O + N-Succinyl-L-2,6-diaminopimelate <-> Succinate + LL-2,6-Diaminopimelate  (cytosol)
   Genes: peg.239

2. LL-2,6-Diaminoheptanedioate 2-epimerase, EC 5.1.1.7
   LL-2,6-Diaminopimelate <-> meso-2,6-Diaminopimelate  (cytosol)
   Genes: peg.1059

3. meso-2,6-Diaminoheptanedioate carboxy-lyase, EC 4.1.1.20
   H+ + meso-2,6-Diaminopimelate -> CO2 + L-Lysine  (cytosol)
   Genes: peg.722

4. meso-2,6-diaminoheptanedioate:NADP+ oxidoreductase (deaminating), EC 1.4.1.16
   H2O + NADP + meso-2,6-Diaminopimelate <-> NADPH + NH3 + H+ + L-2-Amino-6-oxopimelate  (cytosol)
   Genes: peg.1098

5. 2,3,4,5-Tetrahydrodipicolinate:NADP+ oxidoreductase, EC 1.3.1.26
   NADP + tetrahydrodipicolinate <-> NADPH + H+ + Dihydrodipicolinate  (cytosol)
   Genes: peg.38

6. L-Aspartate-4-semialdehyde hydro-lyase (adding pyruvate and, EC 4.2.1.52
   Pyruvate + L-Aspartate4-semialdehyde -> 2 H2O + H+ + Dihydrodipicolinate  (cytosol)
   Genes: peg.35

Genes: peg.239, peg.38, peg.722, peg.1098, peg.1059, peg.35

Subsystem: Lysine Biosynthesis DAP Pathway